Bile acid metabolism in Salmonella enterica subsp enterica serovar Montevideo str 366867
Subsystem of AGORA2 Salmonella enterica subsp enterica serovar Montevideo str 366867, a genome-scale metabolic model of Salmonella enterica subsp enterica serovar Montevideo str 366867, version 2.01. It holds 3 reactions and 2 genes.

reaction | equation | compartment | EC | gene rule | PMID
Glycodeoxycholate hydrolysis by bile salt hydrolase (EC 3.5.1.24), periplasmatic | Glycodeoxycholic Acid + H2O => deoxycholic acid + Glycine + H+ | periplasm | - | - | -
rxn03289 | 3alpha,7alpha,12alpha,24-Tetrahydroxy-5beta-cholestanoyl-CoA + NAD+ <=> 3alpha,7alpha,12alpha-trihydroxy-24-oxo-5beta-cholestan-26-oyl-CoA(4-) + H+ + NADH | cytosol | - | SEEM867_RS00435 or SEEM867_RS03190 | -
Taurodeoxycholate hydrolysis by bile salt hydrolase (EC 3.5.1.24), periplasmatic | H2O + Taurodeoxycholic acid => deoxycholic acid + Taurine | periplasm | - | - | -